Valine, leucine and isoleucine degradation in Gardnerella vaginalis
Subsystem of 2702.98 (emmamglass/Gardnerella_Pangenome), a genome-scale metabolic model of Gardnerella vaginalis. It holds 4 reactions and 3 genes.
The model file names no subsystems; reactions are grouped by the subsystem or pathway that their identifiers have in BiGG, VMH, KEGG or MetaCyc, so a group may be only a fragment of its pathway.
The model names genes by KEGG entries, such as gvh:HMPREF9231_0304. These are probably homologs, not this organism's own genes.

reaction | equation | compartment | EC | gene rule | PMID
rxn20619_c: Propionyl-Coa Carboxylase | ATP + Propionyl-CoA + H2CO3 => D-methylmalonyl-CoA + ADP + Phosphate + H+ | cytosol | 6.4.1.3 | gvh:HMPREF9231_0304 or gvg:HMPREF0421_21230 | -
rxn38055_c: Valine Transaminase | 2-Oxoglutarate + L-Valine <=> L-Glutamate + 3-Methyl-2-oxobutanoate | cytosol | 2.6.1.42, 2.6.1.6 | gvh:HMPREF9231_0841 | -
rxn38053_c: Isoleucine Transaminase | 2-Oxoglutarate + L-Isoleucine <=> 3MOP + L-Glutamate | cytosol | 2.6.1.42 | gvh:HMPREF9231_0841 | -
rxn38054_c: BRANCHED-CHAINAMINOTRANSFERLEU-RXN | 2-Oxoglutarate + L-Leucine <=> 4MOP + L-Glutamate | cytosol | 2.6.1.42, 2.6.1.6, 2.6.1.67 | gvh:HMPREF9231_0841 | -

Genes: gvh:HMPREF9231_0304, gvg:HMPREF0421_21230, gvh:HMPREF9231_0841